Purine metabolism in an organism or community that the file does not name
Subsystem of 939_or_mb1_mdr_rdr_dp_mb2_lib_bz_fix (JorgeAEP/JorgeEspejel_MasterThesis), a genome-scale metabolic model of an organism or community that the file does not name. It holds 7 reactions and 7 genes.
The model file names no subsystems; reactions are grouped by the subsystem or pathway that their identifiers have in BiGG, VMH, KEGG or MetaCyc, so a group may be only a fragment of its pathway.

- DGDP + H+ + Phosphoenolpyruvate -> DGTP + Pyruvate in the cytosol. DGTP:pyruvate 2-O-phosphotransferase, cytosol (EC 2.7.1.40), encoded by GFFONJ_01582.
- ATP + Deoxyguanosine -> ADP + DGMP + H+ in the cytosol. Deoxyguanosine kinase (EC 2.7.1.113, 2.7.1.145, 2.7.1.74), encoded by GFFONJ_04117.
- ATP + GTP + 6 H+ -> AMP + PppGpp in the cytosol. GDPDPKE, encoded by GFFONJ_03855.
- H2O + PppGpp -> 8 H+ + Phosphate + Guanosine 3',5'-bis(diphosphate) in the cytosol. GDTPR, encoded by GFFONJ_04151.
- H2O + PppGpp -> GTP + 7 H+ + Diphosphate in the cytosol. PPGPPDPE, encoded by GFFONJ_03855.
- Guanosine + H2O -> Guanine + D-Ribose in the cytosol. Ribosylpyrimidine nucleosidase (EC 3.2.2.1, 3.2.2.8), encoded by GFFONJ_02913 or GFFONJ_02937.
- ATP + IDP <-> ADP + ITP in the cytosol. Nucleoside diphosphate kinase  ATPIDP (EC 2.7.4.6), encoded by GFFONJ_04101.

Genes: GFFONJ_01582, GFFONJ_04117, GFFONJ_03855, GFFONJ_04151, GFFONJ_02913, GFFONJ_02937, GFFONJ_04101